Histidine metabolism in Levilactobacillus senmaizukei DSM 21775 = NBRC 103853
Subsystem of Lactobacillus senmaizukei DSM 21775 = NBRC 103853 (Tjmoutinho/Lactobacillus), a genome-scale metabolic model of Levilactobacillus senmaizukei DSM 21775 = NBRC 103853. It holds 4 reactions and 4 genes.
The model file names no subsystems; reactions are grouped by the subsystem or pathway that their identifiers have in BiGG, VMH, KEGG or MetaCyc, so a group may be only a fragment of its pathway.

1. beta-Alanyl-N(pai)-methyl-L-histidine hydrolase, EC 3.4.13.20, 3.4.13.5
   H2O + Anserine ⇌ beta-Alanine + 1-Methylhistidine  (cytosol)
   Genes: 1423803_._4_._peg_._1245

2. N-Formyl-L-aspartate amidohydrolase, EC 3.5.1.15, 3.5.1.8
   H2O + N-Formyl-L-aspartate ⇌ L-Aspartate + Formate  (cytosol)
   Genes: 1423803_._4_._peg_._869

3. N-Formimino-L-glutamate formiminohydrolase, EC 3.5.3.8
   L-Glutamate + Formamide → H2O + N-Formimino-L-glutamate  (cytosol)
   Genes: 1423803_._4_._peg_._1158

4. 5-Formiminotetrahydrofolate:L-glutamate N-formiminotransferase, EC 2.1.2.5
   L-Glutamate + 5-Formiminotetrahydrofolate ⇌ Tetrahydrofolate + N-Formimino-L-glutamate  (cytosol)
   Genes: 1423803_._4_._peg_._1469

Genes: 1423803_._4_._peg_._1245, 1423803_._4_._peg_._869, 1423803_._4_._peg_._1158, 1423803_._4_._peg_._1469